TCA cycle VII (acetate-producers) in an organism or community that the file does not name
Subsystem of input (galaxyproject/tools-iuc), a genome-scale metabolic model of an organism or community that the file does not name. It holds 14 reactions and 7 genes.
The model file names no subsystems; reactions are grouped by the subsystem or pathway that their identifiers have in BiGG, VMH, KEGG or MetaCyc, so a group may be only a fragment of its pathway.

reaction | equation | compartment | EC | gene rule | PMID
rxn00973_c0: citrate hydroxymutase | Citrate ⇌ Isocitrate | cytosol | 4.2.1.3 | sp_P25516_ACNA_ECOLI or sp_P36683_ACNB_ECOLI | -
rxn01388_c0: isocitrate hydro-lyase (cis-aconitate-forming) | Isocitrate ⇌ H2O + cis-Aconitate | cytosol | 4.2.1.3 | sp_P25516_ACNA_ECOLI or sp_P36683_ACNB_ECOLI | -
rxn00974_c0: citrate hydro-lyase (cis-aconitate-forming) | Citrate ⇌ H2O + cis-Aconitate | cytosol | 4.2.1.3 | sp_P25516_ACNA_ECOLI or sp_P36683_ACNB_ECOLI | -
rxn15280_c0: isocitrate hydro-lyase (cis-aconitate-forming) | D-threo-Isocitric acid ⇌ H2O + cis-Aconitate | cytosol | 4.2.1.3 | sp_P25516_ACNA_ECOLI or sp_P36683_ACNB_ECOLI | -
rxn15281_c0: isocitrate hydro-lyase (cis-aconitate-forming) | D-erythro-Isocitric acid ⇌ H2O + cis-Aconitate | cytosol | 4.2.1.3 | sp_P25516_ACNA_ECOLI or sp_P36683_ACNB_ECOLI | -
rxn15171_c0: citrate hydroxymutase | Citrate ⇌ D-threo-Isocitric acid | cytosol | 4.2.1.3 | sp_P25516_ACNA_ECOLI or sp_P36683_ACNB_ECOLI | -
rxn15172_c0: citrate hydroxymutase | Citrate ⇌ D-erythro-Isocitric acid | cytosol | 4.2.1.3 | sp_P25516_ACNA_ECOLI or sp_P36683_ACNB_ECOLI | -
rxn08527_c0: fumarate reductase | Fumarate + Menaquinol 8 → Succinate + Menaquinone 8 | cytosol | 1.3.5.1 | (sp_P00363_FRDA_ECOLI or sp_P0AC41_SDHA_ECOLI or sp_P0AC47_FRDB_ECOLI) and sp_P0A8Q0_FRDC_ECOLI and sp_P0A8Q3_FRDD_ECOLI | -
rxn09272_c0: fumarate reductase complex (i.e. FRD, involved in anaerobic respiration, repressed in aerobic respiration) | Succinate + Ubiquinone-8 → Fumarate + Ubiquinol-8 | cytosol | 1.3.5.1 | (sp_P00363_FRDA_ECOLI or sp_P0AC41_SDHA_ECOLI or sp_P0AC47_FRDB_ECOLI) and sp_P0A8Q0_FRDC_ECOLI and sp_P0A8Q3_FRDD_ECOLI | -
rxn08528_c0: fumarate reductase | Fumarate + 2-Demethylmenaquinol 8 → Succinate + 2-Demethylmenaquinone 8 | cytosol | 1.3.5.1 | (sp_P00363_FRDA_ECOLI or sp_P0AC41_SDHA_ECOLI or sp_P0AC47_FRDB_ECOLI) and sp_P0A8Q0_FRDC_ECOLI and sp_P0A8Q3_FRDD_ECOLI | -
rxn09417_c0: Succinic dehydrogenase | Succinate + Ubiquinone-6 → Fumarate + Ubiquinol-6 | cytosol | 1.3.5.1 | (sp_P00363_FRDA_ECOLI or sp_P0AC41_SDHA_ECOLI or sp_P0AC47_FRDB_ECOLI) and sp_P0A8Q0_FRDC_ECOLI and sp_P0A8Q3_FRDD_ECOLI | -
rxn10619_c0: fumarate reductase | Fumarate + Menaquinol6 → Succinate + Menaquinone6 | cytosol | 1.3.5.1 | (sp_P00363_FRDA_ECOLI or sp_P0AC41_SDHA_ECOLI or sp_P0AC47_FRDB_ECOLI) and sp_P0A8Q0_FRDC_ECOLI and sp_P0A8Q3_FRDD_ECOLI | -
rxn13706_c0: succinate dehydrogenase (menaquinol 7:0 proton) | Fumarate [cytosol] + mql7 [extracellular space] ⇌ Succinate [cytosol] + Menaquinone 7 [extracellular space] | several | 1.3.5.1 | (sp_P00363_FRDA_ECOLI or sp_P0AC41_SDHA_ECOLI or sp_P0AC47_FRDB_ECOLI) and sp_P0A8Q0_FRDC_ECOLI and sp_P0A8Q3_FRDD_ECOLI | -
rxn13707_c0: succinate dehydrogenase (methylmenaquinol 7: 0proton) | Fumarate [cytosol] + methymenaquinol 7 [extracellular space] → Succinate [cytosol] + methylmenaquinone 7 [extracellular space] | several | 1.3.5.1 | (sp_P00363_FRDA_ECOLI or sp_P0AC41_SDHA_ECOLI or sp_P0AC47_FRDB_ECOLI) and sp_P0A8Q0_FRDC_ECOLI and sp_P0A8Q3_FRDD_ECOLI | -